One subsystem of AGORA2 Streptococcus agalactiae FSL S3 603, a genome-scale metabolic model of Streptococcus agalactiae FSL S3 603, version 2.01: 12 reactions and 16 genes.

- D-Erythrose 4-phosphate + H2O + Phosphoenolpyruvate → 2-Dehydro-3-deoxy-D-arabino-heptonate 7-phosphate + phosphate in the cytosol. 3-deoxy-D-arabino-heptulosonate 7-phosphate synthetase (EC 4.1.2.15), encoded by unknown gene and SAG0030_RS117950 and unknown gene.
- 2-Dehydro-3-deoxy-D-arabino-heptonate 7-phosphate → 3-Dehydroquinate + phosphate in the cytosol. 3-dehydroquinate synthase (EC 4.2.3.4), encoded by SAG0030_RS115080 or WP_001195732.1.
- 3-Dehydroquinate → 3-Dehydroshikimate + H2O in the cytosol. 3-dehydroquinate dehydratase, irreversible (EC 4.2.1.10), encoded by WP_000589158.1.
- 3-Dehydroshikimate + H+ + NADPH ⇌ NADP+ + Shikimate in the cytosol. shikimate dehydrogenase (EC 1.1.1.25), encoded by SAG0030_RS117980 or WP_001086863.1.
- ATP + Shikimate → ADP + H+ + Shikimate 5-phosphate in the cytosol. shikimate kinase (EC 2.7.1.71), encoded by SAG0030_RS113250 or QOR44_RS03075 [WP_001127193.1].
- Phosphoenolpyruvate + Shikimate 5-phosphate ⇌ 5-O-(1-Carboxyvinyl)-3-phosphoshikimate + phosphate in the cytosol. 3-phosphoshikimate 1-carboxyvinyltransferase (EC 2.5.1.19), encoded by SAG0030_RS113255.
- 5-O-(1-Carboxyvinyl)-3-phosphoshikimate → chorismate + phosphate in the cytosol. chorismate synthase (EC 4.2.3.5), encoded by WP_001269904.1 or SAG0030_RS115085.
- chorismate → Prephenate in the cytosol. chorismate mutase (EC 5.4.99.5), encoded by QOR44_RS02945 [WP_000418127.1].
- L-Arogenate + Oxaloacetate ⇌ L-aspartate + Prephenate in the cytosol. L-arogenate:2-oxoglutarate aminotransferase (EC 2.6.1.57), encoded by SAG0030_RS121005.
- 2 L-dopa + 2 2-Oxoglutarate ⇌ 2 3-(4-hydroxyphenyl)pyruvate + 2 L-glutamate + O2 in the cytosol. 3,4-Dihydroxy-L-phenylalanine:2-oxoglutarate aminotransferase, encoded by serC [WP_000158399.1].
- 2-Oxoglutarate + L-phenylalanine ⇌ L-glutamate + keto-phenylpyruvate in the cytosol. Phenylalanine Transaminase (EC 2.6.1.1, 2.6.1.42, 2.6.1.5, 2.6.1.57, 2.6.1.58, 2.6.1.9), encoded by SAG0030_RS121005.
- H+ + L-phenylalanine → CO2 + 2-phenylethanamine in the cytosol. L-Phenylalanine Carboxy-Lyase (EC 4.1.1.28, 4.1.1.53), encoded by SAG0030_RS119475 or WP_000019272.1.

Genes: QOR44_RS02945, WP_001269904.1, SAG0030_RS115085, SAG0030_RS117950, serC, SAG0030_RS115080, WP_001195732.1, WP_000589158.1, SAG0030_RS121005, SAG0030_RS119475, WP_000019272.1, SAG0030_RS113255, SAG0030_RS117980, WP_001086863.1, SAG0030_RS113250, QOR44_RS03075

Subsystem: Phenylalanine metabolism